A KEGG organism pathway
Organism: Oryx dammah (scimitar-horned oryx) (Eukaryotes > Animals > Mammals > Artiodactyla) (part 4 of 14)
Genes are placed on KEGG's reference pathway by orthology. The organism may not use every step.

Reaction sequence 30:
(5) (GalNAc)1 (GlcNAc)1 (Ser/Thr)1 <=> (GalNAc)1 (GlcNAc)2 (Ser/Thr)1. UDP-N-acetyl-D-glucosamine + G00028 <=> UDP + G00029 (R05915, EC 2.4.1.148). Catalysed by N-acetylglucosaminyltransferase 3, mucin type: GCNT3.
(6) From the product of step 1: Tn antigen <=> (GalNAc)1 (GlcNAc)1 (Ser/Thr)1. UDP-N-acetyl-D-glucosamine + Tn antigen <=> UDP + G00031 (R05910, EC 2.4.1.102). Catalysed by beta-1,3-galactosyl-O-glycosyl-glycoprotein beta-1,6-N-acetylglucosaminyltransferase: GCNT1.

Reaction sequence 31:
(1) L-Tyrosine <=> 3-(4-Hydroxyphenyl)pyruvate. L-Tyrosine + 2-Oxoglutarate <=> 3-(4-Hydroxyphenyl)pyruvate + L-Glutamate (R00734, EC 2.6.1.1, 2.6.1.5). Catalysed by tyrosine aminotransferase: TAT; aspartate aminotransferase, cytoplasmic: GOT1L1 (120865654), GOT1 (120873518); aspartate aminotransferase, mitochondrial: GOT2 (120873110). Alternatively: L-Tyrosine + H2O + Oxygen <=> 3-(4-Hydroxyphenyl)pyruvate + Ammonia + Hydrogen peroxide (R00729, EC 1.4.3.2). Catalysed by L-amino-acid oxidase: 120856603, IL4I1 (120872106).
(2) 3-(4-Hydroxyphenyl)pyruvate <=> Homogentisate. 3-(4-Hydroxyphenyl)pyruvate + Oxygen <=> Homogentisate + CO2 (R02521, EC 1.13.11.27). Catalysed by 4-hydroxyphenylpyruvate dioxygenase: HPD (120871052).
(3) Homogentisate <=> 4-Maleylacetoacetate. Homogentisate + Oxygen <=> 4-Maleylacetoacetate (R02519, EC 1.13.11.5). Catalysed by homogentisate 1,2-dioxygenase: HGD (120871171).
(4) 4-Maleylacetoacetate <=> 4-Fumarylacetoacetate (R03181, EC 5.2.1.2). Catalysed by maleylacetoacetate isomerase: GSTZ1 (120852685).
(5) 4-Fumarylacetoacetate <=> Acetoacetate + Fumarate. Acetoacetate + Fumarate <=> 4-Fumarylacetoacetate + H2O (R01364, EC 3.7.1.2). Catalysed by fumarylacetoacetase: FAH (120875538).

Reaction sequence 32:
(1) GTP <=> Formamidopyrimidine nucleoside triphosphate. GTP + H2O <=> Formamidopyrimidine nucleoside triphosphate (R00428, EC 3.5.4.16). Catalysed by GTP cyclohydrolase IA: GCH1 (120852916).
(2) Formamidopyrimidine nucleoside triphosphate <=> 2,5-Diaminopyrimidine nucleoside triphosphate. Formamidopyrimidine nucleoside triphosphate + H2O <=> 2,5-Diaminopyrimidine nucleoside triphosphate + Formate (R05046, EC 3.5.4.16). Catalysed by GTP cyclohydrolase IA: GCH1.
(3) 2,5-Diaminopyrimidine nucleoside triphosphate <=> 2,5-Diamino-6-(5'-triphosphoryl-3',4'-trihydroxy-2'-oxopentyl)-amino-4-oxopyrimidine (R05048, EC 3.5.4.16). Catalysed by GTP cyclohydrolase IA: GCH1.
(4) 2,5-Diamino-6-(5'-triphosphoryl-3',4'-trihydroxy-2'-oxopentyl)-amino-4-oxopyrimidine <=> 7,8-Dihydroneopterin 3'-triphosphate. 7,8-Dihydroneopterin 3'-triphosphate + H2O <=> 2,5-Diamino-6-(5'-triphosphoryl-3',4'-trihydroxy-2'-oxopentyl)-amino-4-oxopyrimidine (R04639, EC 3.5.4.16). Catalysed by GTP cyclohydrolase IA: GCH1.
(5) 7,8-Dihydroneopterin 3'-triphosphate <=> 6-Pyruvoyltetrahydropterin. 7,8-Dihydroneopterin 3'-triphosphate <=> 6-Pyruvoyltetrahydropterin + Triphosphate (R04286, EC 4.2.3.12). Catalysed by 6-pyruvoyltetrahydropterin/6-carboxytetrahydropterin synthase: PTS (120876258), 120880189.
(6) 6-Pyruvoyltetrahydropterin <=> Tetrahydrobiopterin. Tetrahydrobiopterin + 2 NADP+ <=> 6-Pyruvoyltetrahydropterin + 2 NADPH + 2 H+ (R08208, EC 1.1.1.153). Catalysed by sepiapterin reductase: SPR (120851280).

Reaction sequence 33:
(1) UDP-N-acetyl-alpha-D-glucosamine <=> N-Acetyl-D-mannosamine. UDP-N-acetyl-alpha-D-glucosamine + H2O <=> N-Acetyl-D-mannosamine + UDP (R00414, EC 3.2.1.183). Catalysed by bifunctional UDP-N-acetylglucosamine 2-epimerase / N-acetylmannosamine kinase: GNE (120882680).
(2) N-Acetyl-D-mannosamine <=> N-Acetyl-D-mannosamine 6-phosphate. ATP + N-Acetyl-D-mannosamine <=> ADP + N-Acetyl-D-mannosamine 6-phosphate (R02705, EC 2.7.1.60). Catalysed by bifunctional UDP-N-acetylglucosamine 2-epimerase / N-acetylmannosamine kinase: GNE.
(3) N-Acetyl-D-mannosamine 6-phosphate <=> N-Acetylneuraminate 9-phosphate. N-Acetylneuraminate 9-phosphate + Orthophosphate <=> N-Acetyl-D-mannosamine 6-phosphate + Phosphoenolpyruvate + H2O (R04435, EC 2.5.1.56, 2.5.1.57). Catalysed by sialic acid synthase: NANS (120862645).
(4) N-Acetylneuraminate 9-phosphate <=> N-Acetylneuraminate. N-Acetylneuraminate 9-phosphate + H2O <=> N-Acetylneuraminate + Orthophosphate (R01805, EC 3.1.3.29). Catalysed by N-acylneuraminate-9-phosphatase: NANP (120869152).
(5) N-Acetylneuraminate <=> CMP-N-acetylneuraminate. CTP + N-Acetylneuraminate <=> Diphosphate + CMP-N-acetylneuraminate (R01117, EC 2.7.7.43). Catalysed by N-acylneuraminate/3-deoxy-D-glycero-D-galacto-nononate cytidylyltransferase: CMAS (120858933).
(6) CMP-N-acetylneuraminate <=> CMP-N-glycoloylneuraminate. CMP-N-acetylneuraminate + 2 Ferrocytochrome b5 + Oxygen + 2 H+ <=> CMP-N-glycoloylneuraminate + 2 Ferricytochrome b5 + H2O (R01115, EC 1.14.18.2). Catalysed by CMP-N-acetylneuraminate monooxygenase: 120870319.

Reaction sequence 34:
(1) Pregnenolone <=> 17alpha-Hydroxypregnenolone. Reaction R03783 (120873501), as in step 1 of reaction sequence 22.
(2) 17alpha-Hydroxypregnenolone <=> Dehydroepiandrosterone. Reaction R08517 (120873501), as in step 2 of reaction sequence 28.
(3) Dehydroepiandrosterone <=> Androstenedione. Reaction R01837 (120855999), as in step 3 of reaction sequence 28.
(4) Androstenedione <=> Testosterone. Testosterone + NAD+ <=> Androstenedione + NADH + H+ (R01836, EC 1.1.1.239, 1.1.1.51). Catalysed by aldo-keto reductase family 1 member C3: 120860627, 120868601, 120869467, 120869469, 120869471; 17beta-estradiol 17-dehydrogenase / 3alpha(17beta)-hydroxysteroid dehydrogenase (NAD+): HSD17B2 (120873244); 17beta-estradiol 17-dehydrogenase / all-trans-retinol dehydrogenase (NAD+) / 3alpha(17beta)-hydroxysteroid dehydrogenase (NAD+): 120857465; 17beta-estradiol 17-dehydrogenase / 3alpha(17beta)-hydroxysteroid dehydrogenase (NAD+) / 3-oxoacyl-[acyl-carrier protein] reductase alpha subunit: HSD17B8 (120869852). Alternatively: Testosterone + NADP+ <=> Androstenedione + NADPH + H+ (R01838, EC 1.1.1.51, 1.1.1.64). Catalysed by aldo-keto reductase family 1 member C3: 120860627, 120868601, 120869467, 120869469, 120869471; testosterone 17beta-dehydrogenase (NADP+): HSD17B3.
(5) Testosterone <=> Dihydrotestosterone. Dihydrotestosterone + NADP+ <=> Testosterone + NADPH + H+ (R02497, EC 1.3.1.22). Catalysed by 3-oxo-5-alpha-steroid 4-dehydrogenase 1: SRD5A1; 3-oxo-5-alpha-steroid 4-dehydrogenase 2: SRD5A2 (120851646); 3-oxo-5-alpha-steroid 4-dehydrogenase 3 / polyprenol reductase: SRD5A3 (120862131).

Reaction sequence 35:
(1) Progesterone <=> 17alpha-Hydroxyprogesterone. Progesterone + [Reduced NADPH---hemoprotein reductase] + Oxygen <=> 17alpha-Hydroxyprogesterone + [Oxidized NADPH---hemoprotein reductase] + H2O (R02211, EC 1.14.14.19). Catalysed by steroid 17alpha-monooxygenase / 17alpha-hydroxyprogesterone deacetylase: 120873501.
(2) 17alpha-Hydroxyprogesterone <=> 11-Deoxycortisol. 17alpha-Hydroxyprogesterone + [Reduced NADPH---hemoprotein reductase] + Oxygen <=> 11-Deoxycortisol + [Oxidized NADPH---hemoprotein reductase] + H2O (R03326, EC 1.14.14.16). Catalysed by steroid 21-monooxygenase: 120870583.
(3) 11-Deoxycortisol <=> Cortisol. 11-Deoxycortisol + 2 Reduced ferredoxin + Oxygen + 2 H+ <=> Cortisol + 2 Oxidized ferredoxin + H2O (R02843, EC 1.14.15.4). Catalysed by steroid 11beta-monooxygenase: 120859420.
(4) Cortisol <=> Cortisone. Cortisol + NAD+ <=> Cortisone + NADH + H+ (R02834, EC 1.1.1.-). Catalysed by corticosteroid 11-beta-dehydrogenase isozyme 2: HSD11B2 (120872734). Alternatively: Cortisol + NADP+ <=> Cortisone + NADPH + H+ (R02836, EC 1.1.1.146). Catalysed by corticosteroid 11-beta-dehydrogenase isozyme 1: HSD11B1L (120864858), HSD11B1 (120880020).

Reaction sequence 36:
(1) Ammonia <=> Carbamoyl phosphate. 2 ATP + Ammonia + CO2 + H2O <=> 2 ADP + Orthophosphate + Carbamoyl phosphate (R00149, EC 6.3.4.16). Catalysed by carbamoyl-phosphate synthase (ammonia): CPS1 (120854532).
(2) Carbamoyl phosphate + L-Ornithine <=> L-Citrulline. Carbamoyl phosphate + L-Ornithine <=> Orthophosphate + L-Citrulline (R01398, EC 2.1.3.3). Catalysed by ornithine carbamoyltransferase: OTC (120882333).
(3) L-Citrulline + L-Aspartate <=> N-(L-Arginino)succinate. ATP + L-Citrulline + L-Aspartate <=> AMP + Diphosphate + N-(L-Arginino)succinate (R01954, EC 6.3.4.5). Catalysed by argininosuccinate synthase: ASS1 (120852097).
(4) N-(L-Arginino)succinate <=> L-Arginine + Fumarate. N-(L-Arginino)succinate <=> Fumarate + L-Arginine (R01086, EC 4.3.2.1). Catalysed by argininosuccinate lyase: ASL (120877962).
(5) L-Arginine <=> L-Ornithine + Urea. L-Arginine + H2O <=> L-Ornithine + Urea (R00551, EC 3.5.3.1). Catalysed by arginase: ARG2 (120852787), ARG1 (120863018).

Reaction sequence 37:
(1) IMP <=> Xanthosine 5'-phosphate. IMP + NAD+ + H2O <=> Xanthosine 5'-phosphate + NADH + H+ (R01130, EC 1.1.1.205). Catalysed by IMP dehydrogenase: IMPDH2 (120868240), IMPDH1 (120877322).
(2) Xanthosine 5'-phosphate <=> GMP. ATP + Xanthosine 5'-phosphate + Ammonia <=> AMP + Diphosphate + GMP (R01230, EC 6.3.5.2). Catalysed by GMP synthase (glutamine-hydrolysing): GMPS (120868652). Alternatively: ATP + Xanthosine 5'-phosphate + L-Glutamine + H2O <=> AMP + Diphosphate + GMP + L-Glutamate (R01231, EC 6.3.5.2). Catalysed by GMP synthase (glutamine-hydrolysing): GMPS.
(3) GMP <=> GDP. ATP + GMP <=> ADP + GDP (R00332, EC 2.7.4.8). Catalysed by guanylate kinase: GUK1 (120864327).
(4) GDP <=> GTP. ATP + GDP <=> ADP + GTP (R00330, EC 2.7.4.6). Catalysed by nucleoside-diphosphate kinase: NME4, 120867354, 120867355, NME6, NME3, NME7; adenylate/nucleoside-diphosphate kinase: AK9.

Reaction sequence 38:
(1) UMP <=> UDP. ATP + UMP <=> ADP + UDP (R00158, EC 2.7.4.14). Catalysed by UMP-CMP kinase: CMPK1 (120856182); UMP-CMP kinase 2, mitochondrial: CMPK2 (120852241).
(2) UDP <=> UTP. ATP + UDP <=> ADP + UTP (R00156, EC 2.7.4.6). Catalysed by nucleoside-diphosphate kinase: NME4, 120867354, 120867355, NME6, NME3, NME7; adenylate/nucleoside-diphosphate kinase: AK9.
(3) UTP <=> CTP. ATP + UTP + Ammonia <=> ADP + Orthophosphate + CTP (R00571, EC 6.3.4.2). Catalysed by CTP synthase: CTPS1 (120856336), CTPS2 (120882547). Alternatively: ATP + UTP + L-Glutamine + H2O <=> ADP + Orthophosphate + CTP + L-Glutamate (R00573, EC 6.3.4.2). Catalysed by CTP synthase: CTPS1, CTPS2.
(4) CTP <=> CDP. ATP + CDP <=> ADP + CTP (R00570, EC 2.7.4.6). Catalysed by nucleoside-diphosphate kinase: NME4, 120867354, 120867355, NME6, NME3, NME7; adenylate/nucleoside-diphosphate kinase: AK9.

Reaction sequence 39:
(1) Tetrahydrofolate <=> 5,10-Methylenetetrahydrofolate. 5,10-Methylenetetrahydrofolate + Glycine + H2O <=> Tetrahydrofolate + L-Serine (R00945, EC 2.1.2.1). Catalysed by glycine hydroxymethyltransferase: SHMT2 (120857482), SHMT1 (120867397).
(2) 5,10-Methylenetetrahydrofolate <=> 5,10-Methenyltetrahydrofolate. 5,10-Methylenetetrahydrofolate + NADP+ <=> 5,10-Methenyltetrahydrofolate + NADPH (R01220, EC 1.5.1.5). Catalysed by methylenetetrahydrofolate dehydrogenase (NADP+) / methenyltetrahydrofolate cyclohydrolase / formyltetrahydrofolate synthetase: MTHFD1 (120852813). Alternatively: 5,10-Methylenetetrahydrofolate + NAD+ <=> 5,10-Methenyltetrahydrofolate + NADH (R01218, EC 1.5.1.15). Catalysed by methylenetetrahydrofolate dehydrogenase(NAD+) / 5,10-methenyltetrahydrofolate cyclohydrolase: MTHFD2 (120851246), MTHFD2L (120861441).
(3) 5,10-Methenyltetrahydrofolate <=> 10-Formyltetrahydrofolate. 5,10-Methenyltetrahydrofolate + H2O <=> 10-Formyltetrahydrofolate + H+ (R01655, EC 3.5.4.9). Catalysed by methylenetetrahydrofolate dehydrogenase (NADP+) / methenyltetrahydrofolate cyclohydrolase / formyltetrahydrofolate synthetase: MTHFD1; methylenetetrahydrofolate dehydrogenase(NAD+) / 5,10-methenyltetrahydrofolate cyclohydrolase: MTHFD2, MTHFD2L.
(4) 10-Formyltetrahydrofolate <=> Tetrahydrofolate. Tetrahydrofolate + Formate + ATP <=> ADP + Orthophosphate + 10-Formyltetrahydrofolate (R00943, EC 6.3.4.3). Catalysed by methylenetetrahydrofolate dehydrogenase (NADP+) / methenyltetrahydrofolate cyclohydrolase / formyltetrahydrofolate synthetase: MTHFD1; monofunctional C1-tetrahydrofolate synthase, mitochondrial: MTHFD1L (120862615).

Reaction sequence 40:
(1) L-Tyrosine <=> 3,4-Dihydroxy-L-phenylalanine. L-Tyrosine + Oxygen <=> 3,4-Dihydroxy-L-phenylalanine + H2O (R00731, EC 1.14.18.1). Catalysed by tyrosinase: TYR (120874821). Alternatively: Tetrahydrobiopterin + L-Tyrosine + Oxygen <=> 3,4-Dihydroxy-L-phenylalanine + Dihydrobiopterin + H2O (R01815, EC 1.14.16.2). Catalysed by tyrosine 3-monooxygenase: TH (120874169).
(2) 3,4-Dihydroxy-L-phenylalanine <=> Dopamine. 3,4-Dihydroxy-L-phenylalanine <=> Dopamine + CO2 (R02080, EC 4.1.1.28). Catalysed by aromatic-L-amino-acid/L-tryptophan decarboxylase: DDC (120877830).
(3) Dopamine <=> L-Noradrenaline. Dopamine + 2 Ascorbate + Oxygen <=> L-Noradrenaline + 2 Monodehydroascorbate + H2O (R02535, EC 1.14.17.1). Catalysed by dopamine beta-monooxygenase: DBH (120852173).
(4) L-Noradrenaline <=> L-Adrenaline. S-Adenosyl-L-methionine + L-Noradrenaline <=> S-Adenosyl-L-homocysteine + L-Adrenaline (R02533, EC 2.1.1.28). Catalysed by phenylethanolamine N-methyltransferase: PNMT (120867218).

Reaction sequence 41:
(1) Pantothenate <=> D-4'-Phosphopantothenate. ATP + Pantothenate <=> ADP + D-4'-Phosphopantothenate (R03018, EC 2.7.1.33). Catalysed by type II pantothenate kinase: 120860068, PANK2 (120868597), PANK1 (120873803), PANK3 (120879703).
(2) D-4'-Phosphopantothenate <=> (R)-4'-Phosphopantothenoyl-L-cysteine. ATP + D-4'-Phosphopantothenate + L-Cysteine <=> AMP + Diphosphate + (R)-4'-Phosphopantothenoyl-L-cysteine (R04230, EC 6.3.2.51). Catalysed by phosphopantothenate---cysteine ligase (ATP): PPCS (120856318).
(3) (R)-4'-Phosphopantothenoyl-L-cysteine <=> Pantetheine 4'-phosphate. (R)-4'-Phosphopantothenoyl-L-cysteine <=> Pantetheine 4'-phosphate + CO2 (R03269, EC 4.1.1.36). Catalysed by phosphopantothenoylcysteine decarboxylase: PPCDC (120875472).
(4) Pantetheine 4'-phosphate <=> Dephospho-CoA. ATP + Pantetheine 4'-phosphate <=> Diphosphate + Dephospho-CoA (R03035, EC 2.7.7.3). Catalysed by phosphopantetheine adenylyltransferase / dephospho-CoA kinase: COASY (120867086).
(5) Dephospho-CoA <=> CoA. ATP + Dephospho-CoA <=> ADP + CoA (R00130, EC 2.7.1.24). Catalysed by phosphopantetheine adenylyltransferase / dephospho-CoA kinase: COASY.

Reaction sequence 42:
(1) Palmitoyl-CoA <=> 3-Dehydrosphinganine. Palmitoyl-CoA + L-Serine <=> 3-Dehydrosphinganine + CoA + CO2 (R01281, EC 2.3.1.50). Catalysed by serine palmitoyltransferase: SPTLC2 (120852663), SPTLC1 (120867576), SPTLC3 (120869169).
(2) 3-Dehydrosphinganine <=> Sphinganine. Sphinganine + NADP+ <=> 3-Dehydrosphinganine + NADPH + H+ (R02978, EC 1.1.1.102). Catalysed by 3-dehydrosphinganine reductase: KDSR (120880804).
(3) Sphinganine <=> Dihydroceramide. Acyl-CoA + Sphinganine <=> CoA + Dihydroceramide (R06517, EC 2.3.1.291, 2.3.1.297, 2.3.1.298, 2.3.1.299). Catalysed by sphingoid base N-stearoyltransferase: CERS1 (120864284); sphingoid base N-palmitoyltransferase: CERS6 (120854885), CERS5 (120858190); very-long-chain ceramide synthase: CERS2 (120855907), CERS4 (120863889); very-long-chain ceramide synthase / ultra-long-chain ceramide synthase: CERS3 (120875266).
(4) Dihydroceramide <=> N-Acylsphingosine. Dihydroceramide + 2 Ferrocytochrome b5 + Oxygen + 2 H+ <=> N-Acylsphingosine + 2 Ferricytochrome b5 + 2 H2O (R06519, EC 1.14.19.17). Catalysed by sphingolipid 4-desaturase/C4-monooxygenase: DEGS2 (120875202), DEGS1 (120880367).
(5) N-Acylsphingosine <=> Sphingosine. N-Acylsphingosine + H2O <=> Fatty acid + Sphingosine (R01494, EC 3.5.1.23). Catalysed by alkaline ceramidase: ACER2 (120862354), ACER1 (120864879); acid ceramidase: ASAH1 (120865766); neutral ceramidase: ASAH2 (120873777).

Reaction sequence 43:
(1) (Glc)3 (GlcNAc)2 (Man)9 (Asn)1 <=> (Glc)2 (GlcNAc)2 (Man)9 (Asn)1. H2O + G00009 <=> beta-D-Glucose + G00171 (R05979, EC 3.2.1.106). Catalysed by mannosyl-oligosaccharide glucosidase: MOGS (120851236).
(2) (Glc)2 (GlcNAc)2 (Man)9 (Asn)1 <=> (Glc)1 (GlcNAc)2 (Man)9 (Asn)1. H2O + G00171 <=> D-Glucose + G00010 (R05980, EC 3.2.1.207). Catalysed by mannosyl-oligosaccharide alpha-1,3-glucosidase: GANAB (120874566).
(3) (Glc)1 (GlcNAc)2 (Man)9 (Asn)1 <=> (GlcNAc)2 (Man)9 (Asn)1. H2O + G00010 <=> D-Glucose + G00011 (R05981, EC 3.2.1.207). Catalysed by mannosyl-oligosaccharide alpha-1,3-glucosidase: GANAB.
(4) (GlcNAc)2 (Man)9 (Asn)1 <=> (GlcNAc)2 (Man)8 (Asn)1. H2O + G00011 <=> D-Mannose + G10694 (R06722, EC 3.2.1.209). Catalysed by endoplasmic reticulum Man9GlcNAc2 1,2-alpha-mannosidase: MAN1B1 (120852329).
(5) (GlcNAc)2 (Man)8 (Asn)1 <=> (GlcNAc)2 (Man)5 (Asn)1. G10694 + 3 H2O <=> G00012 + 3 D-Mannose (R12479, EC 3.2.1.113). Catalysed by mannosyl-oligosaccharide alpha-1,2-mannosidase: MAN1C1 (120855042), MAN1A2 (120856010), MAN1A1 (120862437).

Reaction sequence 44 (genes listed for only part of it):
(1) Keratan sulfate <=> (Gal)2 (GlcNAc)2 (S)3. Reaction R07805. No gene is listed for this step.
(2) (Gal)2 (GlcNAc)2 (S)3 <=> (Gal)2 (GlcNAc)2 (S)2. G01945 + H2O <=> G01977 + Sulfate (R07806, EC 3.1.6.4). Catalysed by N-acetylgalactosamine-6-sulfatase: GALNS (120872955).
(3) (Gal)2 (GlcNAc)2 (S)2 <=> (Gal)1 (GlcNAc)2 (S)2. G01977 + H2O <=> G13073 + D-Galactose (R07807, EC 3.2.1.23). Catalysed by beta-galactosidase: 120867861.
(4) (Gal)1 (GlcNAc)2 (S)2 <=> (Gal)1 (GlcNAc)2 (S)1. G13073 + H2O <=> G13074 + Sulfate (R07808, EC 3.1.6.14). Catalysed by N-acetylglucosamine-6-sulfatase: GNS.
(5) (Gal)1 (GlcNAc)2 (S)1 <=> (Gal)1 (GlcNAc)1 (S)1. G13074 + H2O <=> G01391 + N-Acetyl-D-glucosamine (R07809, EC 3.2.1.52). Catalysed by hexosaminidase: HEXA (120853507), 120860852, HEXB (120879649).
* Alternative to steps 4-5: (Gal)1 (GlcNAc)2 (S)2 <=> (Gal)1 (GlcNAc)1 (S)1. G13073 + H2O <=> G01391 + N-Acetyl-D-glucosamine 6-sulfate (R07810, EC 3.2.1.52). Catalysed by hexosaminidase: HEXA, 120860852, HEXB.

Reaction sequence 45:
(1) GTP <=> (8S)-3',8-Cyclo-7,8-dihydroguanosine 5'-triphosphate. GTP + S-Adenosyl-L-methionine + Reduced acceptor <=> (8S)-3',8-Cyclo-7,8-dihydroguanosine 5'-triphosphate + 5'-Deoxyadenosine + L-Methionine + Acceptor (R09394, EC 4.1.99.22). Catalysed by GTP 3',8-cyclase / cyclic pyranopterin monophosphate synthase: MOCS1 (120870158).
(2) (8S)-3',8-Cyclo-7,8-dihydroguanosine 5'-triphosphate <=> Precursor Z. (8S)-3',8-Cyclo-7,8-dihydroguanosine 5'-triphosphate + H2O <=> Precursor Z + Diphosphate (R11372, EC 4.6.1.17). Catalysed by GTP 3',8-cyclase / cyclic pyranopterin monophosphate synthase: MOCS1.
(3) Precursor Z <=> Molybdopterin. Precursor Z + 2 Thiocarboxy-[sulfur-carrier protein] <=> Molybdopterin + 2 Sulfur-carrier protein (R09395, EC 2.8.1.12). Catalysed by molybdopterin synthase catalytic subunit: MOCS2 (120879298), 120883174.
(4) Molybdopterin <=> Adenylated molybdopterin. ATP + Molybdopterin <=> Diphosphate + Adenylated molybdopterin (R09726, EC 2.7.7.75). Catalysed by gephyrin: GPHN (120852804).
(5) Adenylated molybdopterin <=> Molybdoenzyme molybdenum cofactor. Adenylated molybdopterin + Molybdate <=> Molybdoenzyme molybdenum cofactor + AMP + H2O (R09735, EC 2.10.1.1). Catalysed by gephyrin: GPHN.

Reaction sequence 46:
(1) GMP <=> Guanosine. GMP + H2O <=> Guanosine + Orthophosphate (R01227, EC 3.1.3.5). Catalysed by 5'-nucleotidase: 120851918, NT5DC4, NT5C1A, NT5C, NT5M, NT5C2; 5'-nucleotidase: NT5E.
(2) Guanosine <=> Guanine. Guanosine + Orthophosphate <=> Guanine + alpha-D-Ribose 1-phosphate (R02147, EC 2.4.2.1). Catalysed by purine-nucleoside phosphorylase: 120860550, 120860551, 120860552; purine-nucleoside/S-methyl-5'-thioadenosine phosphorylase / adenosine deaminase: LACC1.
(3) Guanine <=> Xanthine. Guanine + H2O <=> Xanthine + Ammonia (R01676, EC 3.5.4.3). Catalysed by guanine deaminase: GDA (120872645).
(4) Xanthine <=> Urate. Reaction R02103 (XDH), as in step 7 of reaction sequence 14. Alternatively: Reaction R02107 (XDH), as in step 7 of reaction sequence 14.

Reaction sequence 47:
(1) L-Tyrosine <=> 3-Iodo-L-tyrosine. Hydroiodic acid + 3-Iodo-L-tyrosine <=> Iodine + L-Tyrosine (R03539, EC 1.11.1.8). Catalysed by thyroid peroxidase: TPO (120864488).
(2) 3-Iodo-L-tyrosine <=> 3,5-Diiodo-L-tyrosine. Hydroiodic acid + 3,5-Diiodo-L-tyrosine <=> 3-Iodo-L-tyrosine + Iodine (R03973, EC 1.11.1.8). Catalysed by thyroid peroxidase: TPO.
(3) 3,5-Diiodo-L-tyrosine <=> Triiodothyronine. 3-Iodo-L-tyrosine + 3,5-Diiodo-L-tyrosine + Hydrogen peroxide <=> Triiodothyronine + Dehydroalanine + 2 H2O (R03953, EC 1.11.1.8). Catalysed by thyroid peroxidase: TPO.
(4) From the product of step 2: 3,5-Diiodo-L-tyrosine <=> Thyroxine. 2 3,5-Diiodo-L-tyrosine + Hydrogen peroxide <=> Thyroxine + Dehydroalanine + 2 H2O (R03208, EC 1.11.1.8). Catalysed by thyroid peroxidase: TPO.

Reaction sequence 48:
(1) L-Methionine <=> S-Adenosyl-L-methionine. Reaction R00177 (MAT2A, MAT2B, MAT1A), as in step 1 of reaction sequence 16.
(2) S-Adenosyl-L-methionine <=> S-Adenosyl-L-homocysteine. S-Adenosyl-L-methionine + DNA cytosine <=> S-Adenosyl-L-homocysteine + 5-Methylcytosine in DNA (R04858, EC 2.1.1.37). Catalysed by DNA (cytosine-5)-methyltransferase 1: DNMT1 (120863986); DNA (cytosine-5)-methyltransferase 3: DNMT3A (120851597).
(3) S-Adenosyl-L-homocysteine <=> L-Homocysteine. S-Adenosyl-L-homocysteine + H2O <=> Adenosine + L-Homocysteine (R00192, EC 3.13.2.1). Catalysed by adenosylhomocysteinase: 120852133, AHCYL1 (120856719), AHCY (120868693), AHCYL2 (120877339).
(4) L-Serine + L-Homocysteine <=> L-Cystathionine. L-Serine + L-Homocysteine <=> L-Cystathionine + H2O (R01290, EC 4.2.1.22). Catalysed by cystathionine beta-synthase: CBS (120883117).

Reaction sequence 49:
(1) IMP <=> N6-(1,2-Dicarboxyethyl)-AMP. GTP + IMP + L-Aspartate <=> GDP + Orthophosphate + N6-(1,2-Dicarboxyethyl)-AMP (R01135, EC 6.3.4.4). Catalysed by adenylosuccinate synthase: ADSS1 (120875132), ADSS2 (120880305).
(2) N6-(1,2-Dicarboxyethyl)-AMP <=> AMP. N6-(1,2-Dicarboxyethyl)-AMP <=> Fumarate + AMP (R01083, EC 4.3.2.2). Catalysed by adenylosuccinate lyase: ADSL.
(3) AMP => ADP. ATP + AMP <=> 2 ADP (R00127, EC 2.7.4.3). Catalysed by adenylate kinase: AK1 (120852036), AK8 (120852123), AK2 (120854235), AK5 (120856979), AK4 (120857035), 120864884, AK7 (120875296); adenylate kinase: AK6 (120879620); adenylate/nucleoside-diphosphate kinase: AK9. Alternatively: Nucleoside triphosphate + AMP <=> NDP + ADP (R00333, EC 2.7.4.10). Catalysed by nucleoside-triphosphate--adenylate kinase: 120860235, AK3 (120866143).
(4) ADP <=> ATP. ATP + NDP <=> ADP + Nucleoside triphosphate (R00331, EC 2.7.4.6). Catalysed by nucleoside-diphosphate kinase: NME4, 120867354, 120867355, NME6, NME3, NME7; adenylate/nucleoside-diphosphate kinase: AK9.

Reaction sequence 50:
(1) 1-Phosphatidyl-D-myo-inositol <=> 1-Phosphatidyl-1D-myo-inositol 4-phosphate. ATP + 1-Phosphatidyl-D-myo-inositol <=> ADP + 1-Phosphatidyl-1D-myo-inositol 4-phosphate (R03361, EC 2.7.1.67). Catalysed by phosphatidylinositol 4-kinase A: PI4KA (120871316); phosphatidylinositol 4-kinase type 2: PI4K2B (120861993), PI4K2A (120873939); phosphatidylinositol 4-kinase B: PI4KB (120855881).
(2) 1-Phosphatidyl-1D-myo-inositol 4-phosphate <=> 1-Phosphatidyl-D-myo-inositol 4,5-bisphosphate. ATP + 1-Phosphatidyl-1D-myo-inositol 4-phosphate <=> ADP + 1-Phosphatidyl-D-myo-inositol 4,5-bisphosphate (R03469, EC 2.7.1.68). Catalysed by 1-phosphatidylinositol-4-phosphate 5-kinase: PIP5K1A (120855884), PIP5K1C (120864809), PIP5K1B (120869690); phosphatidylinositol-4-phosphate 5-kinase-like protein 1: PIP5KL1 (120852024).
(3) 1-Phosphatidyl-D-myo-inositol 4,5-bisphosphate <=> D-myo-Inositol 1,4,5-trisphosphate. 1-Phosphatidyl-D-myo-inositol 4,5-bisphosphate + H2O <=> D-myo-Inositol 1,4,5-trisphosphate + 1,2-Diacyl-sn-glycerol (R03435, EC 3.1.4.11). Catalysed by phosphatidylinositol phospholipase C, gamma-1: PLCG1 (120869330); phosphatidylinositol phospholipase C, delta: PLCD4 (120854371), PLCD3 (120867002), PLCD1 (120867828); phosphatidylinositol phospholipase C, beta: PLCB2 (120853216), PLCB4 (120869193), PLCB1 (120869195), PLCB3 (120874626); phosphatidylinositol phospholipase C, gamma-2: PLCG2 (120873247); phosphatidylinositol phospholipase C, epsilon: PLCE1 (120873713); phosphatidylinositol phospholipase C, zeta: PLCZ1 (120857989); phosphatidylinositol phospholipase C, eta: PLCH1 (120868630), PLCH2 (120880652).
(4) D-myo-Inositol 1,4,5-trisphosphate <=> 1D-myo-Inositol 1,3,4,5-tetrakisphosphate. ATP + D-myo-Inositol 1,4,5-trisphosphate <=> ADP + 1D-myo-Inositol 1,3,4,5-tetrakisphosphate (R03433, EC 2.7.1.127). Catalysed by 1D-myo-inositol-triphosphate 3-kinase: ITPKA (120853178), ITPKC (120872383), ITPKB (120880329).

Reaction sequence 51:
(1) 1D-myo-Inositol 1,3,4,5-tetrakisphosphate <=> 1D-myo-Inositol 1,3,4-trisphosphate. 1D-myo-Inositol 1,3,4,5-tetrakisphosphate + H2O <=> 1D-myo-Inositol 1,3,4-trisphosphate + Orthophosphate (R03430, EC 3.1.3.56). Catalysed by inositol polyphosphate 5-phosphatase INPP5A: INPP5A (120873937); inositol polyphosphate 5-phosphatase INPP5J/K: INPP5K (120866229), INPP5J (120871251).
(2) 1D-myo-Inositol 1,3,4-trisphosphate <=> D-myo-Inositol 3,4-bisphosphate. 1D-myo-Inositol 1,3,4-trisphosphate + H2O <=> D-myo-Inositol 3,4-bisphosphate + Orthophosphate (R03427, EC 3.1.3.57). Catalysed by inositol polyphosphate 1-phosphatase: INPP1 (120854041).
(3) D-myo-Inositol 3,4-bisphosphate <=> 1D-myo-Inositol 3-phosphate. D-myo-Inositol 3,4-bisphosphate + H2O <=> 1D-myo-Inositol 3-phosphate + Orthophosphate (R04372, EC 3.1.3.66). Catalysed by inositol polyphosphate-4-phosphatase: INPP4B (120870901), INPP4A (120883568).
(4) 1D-myo-Inositol 3-phosphate <=> myo-Inositol. 1D-myo-Inositol 3-phosphate + H2O <=> myo-Inositol + Orthophosphate (R01187, EC 3.1.3.25). Catalysed by myo-inositol-1(or 4)-monophosphatase: IMPA1 (120878545), IMPA2 (120881055).

Reaction sequence 52:
(1) [Protein]-L-serine <=> (Xyl)1 (Ser)1. UDP-D-xylose + [Protein]-L-serine <=> UDP + G00154 (R05925, EC 2.4.2.26). Catalysed by protein xylosyltransferase: XYLT2 (120867323), XYLT1 (120882521).
(2) (Xyl)1 (Ser)1 <=> (Gal)1 (Xyl)1 (Ser)1. UDP-D-galactose + G00154 <=> UDP + G00155 (R05926, EC 2.4.1.133). Catalysed by xylosylprotein 4-beta-galactosyltransferase: B4GALT7 (120863841).
(3) (Gal)1 (Xyl)1 (Ser)1 <=> (Gal)2 (Xyl)1 (Ser)1. UDP-D-galactose + G00155 <=> UDP + G00156 (R05927, EC 2.4.1.134). Catalysed by galactosylxylosylprotein 3-beta-galactosyltransferase: 120862075, B3GALT6 (120880627).
(4) (Gal)2 (Xyl)1 (Ser)1 <=> (Gal)2 (GlcA)1 (Xyl)1 (Ser)1. UDP-D-glucuronate + G00156 <=> UDP + G00157 (R05928, EC 2.4.1.135). Catalysed by galactosylgalactosylxylosylprotein 3-beta-glucuronosyltransferase 3: B3GAT3 (120874565).

Reaction sequence 53 (genes listed for only part of it):
(1) L-Histidine <=> Urocanate. L-Histidine <=> Urocanate + Ammonia (R01168, EC 4.3.1.3). Catalysed by histidine ammonia-lyase: HAL (120857338).
(2) Urocanate <=> 4-Imidazolone-5-propanoate. 4-Imidazolone-5-propanoate <=> Urocanate + H2O (R02914, EC 4.2.1.49). Catalysed by urocanate hydratase: UROC1 (120868440).
(3) 4-Imidazolone-5-propanoate <=> N-Formimino-L-glutamate. 4-Imidazolone-5-propanoate + H2O <=> N-Formimino-L-glutamate (R02288, EC 3.5.2.7). Catalysed by imidazolonepropionase: AMDHD1 (120857339).
(4) N-Formimino-L-glutamate <=> N-Formyl-L-glutamate. Reaction R02286. No gene is listed for this step.
(5) N-Formyl-L-glutamate <=> L-Glutamate. Reaction R00525. No gene is listed for this step.
* Alternative to steps 4-5: N-Formimino-L-glutamate <=> L-Glutamate. 5-Formiminotetrahydrofolate + L-Glutamate <=> Tetrahydrofolate + N-Formimino-L-glutamate (R02287, EC 2.1.2.5). Catalysed by glutamate formiminotransferase / formiminotetrahydrofolate cyclodeaminase: FTCD (120881101).

Reaction sequence 54:
(1) D-Galactose <=> alpha-D-Galactose (R10619, EC 5.1.3.3). Catalysed by aldose 1-epimerase: GALM (120851687).
(2) alpha-D-Galactose <=> alpha-D-Galactose 1-phosphate. ATP + alpha-D-Galactose <=> ADP + alpha-D-Galactose 1-phosphate (R01092, EC 2.7.1.6). Catalysed by galactokinase: GALK1 (120866750).
(3) alpha-D-Galactose 1-phosphate + UDP-glucose <=> UDP-alpha-D-galactose + D-Glucose 1-phosphate. UDP-glucose + alpha-D-Galactose 1-phosphate <=> D-Glucose 1-phosphate + UDP-alpha-D-galactose (R00955, EC 2.7.7.12). Catalysed by UDPglucose--hexose-1-phosphate uridylyltransferase: 120860315, 120866542.
(4) UDP-alpha-D-galactose <=> UDP-glucose. UDP-glucose <=> UDP-alpha-D-galactose (R00291, EC 5.1.3.2). Catalysed by UDP-glucose 4-epimerase: GALE (120855057), 120874890.

Reaction sequence 55:
(1) N-Acylsphingosine <=> Galactosylceramide. UDP-alpha-D-galactose + N-Acylsphingosine <=> UDP + Galactosylceramide (R01500, EC 2.4.1.47). Catalysed by ceramide galactosyltransferase: UGT8 (120861700).
(2) Galactosylceramide <=> Sulfatide. 3'-Phosphoadenylyl sulfate + Galactosylceramide <=> Adenosine 3',5'-bisphosphate + Sulfatide (R04017, EC 2.8.2.11). Catalysed by galactosylceramide sulfotransferase: GAL3ST1 (120871247).
(3) New starting compound: 1-Alkyl-2-acylglycerol <=> Galactosyl-1-alkyl-2-acylglycerol. 1-Alkyl-2-acylglycerol + UDP-alpha-D-galactose <=> Galactosyl-1-alkyl-2-acylglycerol + UDP (R10804, EC 2.4.1.47). Catalysed by ceramide galactosyltransferase: UGT8.
(4) Galactosyl-1-alkyl-2-acylglycerol <=> Seminolipid. 3'-Phosphoadenylyl sulfate + Galactosyl-1-alkyl-2-acylglycerol <=> Adenosine 3',5'-bisphosphate + Seminolipid (R10805, EC 2.8.2.11). Catalysed by galactosylceramide sulfotransferase: GAL3ST1.

Reaction sequence 56 (genes listed for only part of it):
(1) Dermatan sulfate <=> (GalNAc)2 (GlcA)1 (LIdoA)1 (S)3. Reaction R07820. No gene is listed for this step.
(2) (GalNAc)2 (GlcA)1 (LIdoA)1 (S)3 <=> (GalNAc)2 (GlcA)1 (LIdoA)1 (S)2. G13041 + H2O <=> G13042 + Sulfate (R07821, EC 3.1.6.13). Catalysed by iduronate 2-sulfatase: IDS.

Name of this pathway: Metabolic pathways - Oryx dammah (scimitar-horned oryx)
KEGG pathway oda01100
